Ascorbate and aldarate metabolism in Variovorax paradoxus 4MFCol3 1
Subsystem of AGORA2 Variovorax paradoxus 4MFCol3 1, a genome-scale metabolic model of Variovorax paradoxus 4MFCol3 1, version 2.01. It holds 7 reactions and 7 genes.

1. L-Arabinono-1,4-lactone lactonohydrolase (AB14LACH), EC 3.1.1.15
   L-Arabinono-1,4-lactone + H2O ⇌ L-Arabinonate + H+  (cytosol)
   Genes: D461_RS0106470
   MetaNetX MNXR6260

2. L-Arabinonate hydro-lyase (ARABTH), EC 4.2.1.25
   L-Arabinonate ⇌ 2-Dehydro-3-deoxy-L-pentonate + H2O  (cytosol)
   Genes: D461_RS0119600 or D461_RS0106415
   MetaNetX MNXR7632

3. 2-Dehydro-3-deoxy-L-arabinonate hydro-lyase (2DDPENTHL), EC 4.2.1.43
   2-Dehydro-3-deoxy-L-pentonate → 2,5-Dioxopentanoate + H2O  (cytosol)
   Genes: D461_RS0106410
   MetaNetX MNXR7131

4. galactarate dehydratase (GALCTD), EC 4.2.1.42
   D-Galactarate → 5-Dehydro-4-deoxy-D-glucarate + H2O  (cytosol)
   Genes: D461_RS0102390
   MetaNetX MNXR2498

5. 5-Dehydro-4-deoxy-D-glucarate hydro-lyase (decarboxylating), irreversible (D4DGCDi)
   5-Dehydro-4-deoxy-D-glucarate + H+ → 2,5-Dioxopentanoate + CO2 + H2O  (cytosol)
   Genes: D461_RS0102350

6. glucarate dehydratase (GLCRD), EC 4.2.1.40
   D-glucarate(2-) → 5-Dehydro-4-deoxy-D-glucarate + H2O  (cytosol)
   Genes: D461_RS0102340
   MetaNetX MNXR2675

7. D-glucarate hydro-lyase (GLCRHL), EC 4.2.1.40
   D-glucarate(2-) → 2-Dehydro-3-deoxy-D-glucarate + H2O  (cytosol)
   Genes: D461_RS0102340
   MetaNetX MNXR17798

Genes: D461_RS0106410, D461_RS0106470, D461_RS0119600, D461_RS0106415, D461_RS0102350, D461_RS0102390, D461_RS0102340